SRR9206397.asm1 (Gibbons-Lab/2021_microbiome_course_data): Nucleotide Salvage Pathway
Organism: an organism or community that the file does not name
126 reactions and 61 genes.
The model file names no subsystems; reactions are grouped by the subsystem or pathway that their identifiers have in BiGG, VMH, KEGG or MetaCyc, so a group may be only a fragment of its pathway.

- 2',3'-Cyclic UMP + H2O => 3 UMP + H+ in the periplasm. 2',3'-cyclic-nucleotide phosphodiesterase (UMP) (periplasm) (EC 3.1.4.16), encoded by k141_145_87.
- 3 UMP + H2O => Phosphate + Uridine in the periplasm. 3'-nucleotidase (UMP) (periplasm) (EC 3.1.3.6), encoded by k141_145_87.
- 2',3'-Cyclic CMP + H2O => 3 CMP + H+ in the periplasm. 2',3'-cyclic-nucleotide phosphodiesterase (CMP) (periplasm) (EC 3.1.4.16), encoded by k141_145_87.
- 3 CMP + H2O => Cytidine + Phosphate in the periplasm. 3'-nucleotidase (CMP) (periplasm) (EC 3.1.3.6), encoded by k141_145_87.
- 2',3'-Cyclic AMP + H2O => 3 AMP + H+ in the periplasm. 2',3'-cyclic-nucleotide phosphodiesterase (AMP) (periplasm) (EC 3.1.4.16), encoded by k141_145_87.
- 3 AMP + H2O => Adenosine + Phosphate in the periplasm. 3'-nucleotidase (AMP) (periplasm) (EC 3.1.3.6), encoded by k141_145_87.
- 2',3'-Cyclic GMP + H2O => Guanosine 3 phosphate + H+ in the periplasm. 2',3'-cyclic-nucleotide phosphodiesterase (GMP) (periplasm) (EC 3.1.4.16), encoded by k141_145_87.
- Guanosine 3 phosphate + H2O => Guanosine + Phosphate in the periplasm. 3'-nucleotidase (GMP) (periplasm) (EC 3.1.3.6), encoded by k141_145_87.
- AMP + ATP <=> 2 ADP in the cytosol. Adenylate kinase (EC 2.7.4.3), encoded by k141_153_7.
- AMP + GTP <=> ADP + GDP in the cytosol. Adentylate kinase (GTP) (EC 2.7.4.10, 2.7.4.4), encoded by k141_153_7.
- ATP => CAMP + Diphosphate in the cytosol. Adenylate cyclase (EC 4.6.1.1), no gene assigned.
- CAMP + H2O => AMP + H+ in the cytosol. 3',5'-cyclic-nucleotide phosphodiesterase (EC 3.1.4.17, 3.1.4.53), encoded by k141_133_57.
- ADPribose + H2O => AMP + 2 H+ + Alpha-D-Ribose 5-phosphate in the cytosol. ADPribose diphosphatase (EC 3.6.1.13), encoded by k141_143_47.
- AMP + H2O => Adenine + Alpha-D-Ribose 5-phosphate in the cytosol. AMP nucleosidase (EC 3.2.2.4), encoded by k141_131_67.
- Adenine + 5-Phospho-alpha-D-ribose 1-diphosphate => AMP + Diphosphate in the cytosol. Adenine phosphoribosyltransferase (EC 2.4.2.7, 2.4.2.8), encoded by k141_108_36 or k141_153_8 or k141_39_30 or k141_49_77.
- Adenosine + Phosphate <=> Adenine + Alpha-D-Ribose 1-phosphate in the cytosol. Purine-nucleoside phosphorylase (Adenosine) (EC 2.4.2.1), encoded by k141_18_13 or k141_64_91.
- Deoxyadenosine + Phosphate <=> 2-Deoxy-D-ribose 1-phosphate + Adenine in the cytosol. Purine-nucleoside phosphorylase (Deoxyadenosine) (EC 2.4.2.1), encoded by k141_18_13 or k141_64_91.
- Deoxyuridine + Phosphate <=> 2-Deoxy-D-ribose 1-phosphate + Uracil in the cytosol. Deoxyuridine phosphorylase (EC 2.4.2.1, 2.4.2.2, 2.4.2.3, 2.4.2.4), encoded by k141_18_13 or k141_64_91.
- Deoxyguanosine + Phosphate <=> 2-Deoxy-D-ribose 1-phosphate + Guanine in the cytosol. Purine-nucleoside phosphorylase (Deoxyguanosine) (EC 2.4.2.1, 2.4.2.4), encoded by k141_18_13 or k141_64_91.
- Deoxyinosine + Phosphate <=> 2-Deoxy-D-ribose 1-phosphate + Hypoxanthine in the cytosol. Purine-nucleoside phosphorylase (Deoxyinosine) (EC 2.4.2.1, 2.4.2.4), encoded by k141_18_13 or k141_64_91.
- Phosphate + Thymidine <=> 2-Deoxy-D-ribose 1-phosphate + Thymine in the cytosol. Thymidine phosphorylase (EC 2.4.2.2, 2.4.2.4), encoded by k141_18_13.
- Hypoxanthine + 5-Phospho-alpha-D-ribose 1-diphosphate => IMP + Diphosphate in the cytosol. Hypoxanthine phosphoribosyltransferase (Hypoxanthine) (EC 2.4.2.8), encoded by k141_153_8.
- H2O + IMP => Inosine + Phosphate in the cytosol. 5'-nucleotidase (IMP) (EC 3.1.3.5, 3.1.3.99), encoded by k141_133_250.
- Inosine + Phosphate <=> Hypoxanthine + Alpha-D-Ribose 1-phosphate in the cytosol. Purine-nucleoside phosphorylase (Inosine) (EC 2.4.2.1, 2.4.2.15), encoded by k141_18_13 or k141_64_91.
- Guanosine + Phosphate <=> Guanine + Alpha-D-Ribose 1-phosphate in the cytosol. Purine-nucleoside phosphorylase (Guanosine) (EC 2.4.2.1, 2.4.2.15), encoded by k141_18_13 or k141_64_91.
- Guanine + H2O + H+ => Ammonium + Xanthine in the cytosol. Guanine deaminase (EC 3.5.4.3), encoded by k141_78_6.
- Phosphate + Xanthosine <=> Alpha-D-Ribose 1-phosphate + Xanthine in the cytosol. Purine-nucleoside phosphorylase (Xanthosine) (EC 2.4.2.-, 2.4.2.1), encoded by k141_18_13.
- 5-Phospho-alpha-D-ribose 1-diphosphate + Xanthine => Diphosphate + Xanthosine 5'-phosphate in the cytosol. Xanthine phosphoribosyltransferase (EC 2.4.2.22, 2.4.2.8), encoded by k141_108_36 or k141_153_8.
- H2O + Xanthosine 5'-phosphate => Phosphate + Xanthosine in the cytosol. 5'-nucleotidase (XMP) (EC 3.1.3.5), encoded by k141_133_250 or k141_145_87 or k141_76_22.
- Guanine + 5-Phospho-alpha-D-ribose 1-diphosphate => GMP + Diphosphate in the cytosol. Guanine phosphoribosyltransferase (EC 2.4.2.22, 2.4.2.7, 2.4.2.8), encoded by k141_153_8 or k141_39_30 or k141_49_77.
- ATP + GMP <=> ADP + GDP in the cytosol. Guanylate kinase (GMP:ATP) (EC 2.7.4.8), encoded by k141_75_7.
- GMP + H2O => Guanosine + Phosphate in the cytosol. 5'-nucleotidase (GMP) (EC 3.1.3.5), encoded by k141_133_250 or k141_145_87 or k141_76_22.
- 5,6-dihydrouracil + Nicotinamide adenine dinucleotide <=> H+ + Nicotinamide adenine dinucleotide - reduced + Uracil in the cytosol. Dihydrouracil dehydrogenase (NAD) (EC 1.3.1.1), encoded by k141_111_27.
- 5-Phospho-alpha-D-ribose 1-diphosphate + Uracil => Diphosphate + UMP in the cytosol. Uracil phosphoribosyltransferase (EC 2.4.2.9), encoded by k141_25_29.
- H2O + UMP => Phosphate + Uridine in the cytosol. 5'-nucleotidase (UMP) (EC 3.1.3.5), encoded by k141_133_250 or k141_76_22.
- ATP + Uridine => ADP + H+ + UMP in the cytosol. Uridine kinase  ATPUridine (EC 2.7.1.213, 2.7.1.48), encoded by k141_145_47 or k141_78_103.
- ATP + UMP <=> ADP + UDP in the cytosol. UMP kinase (EC 2.7.4.14, 2.7.4.22, 2.7.4.4), encoded by k141_111_29 or k141_27_30 or k141_75_47 or (k141_27_30 and k141_75_47).
- GTP + Uridine => GDP + H+ + UMP in the cytosol. Uridine kinase (GTP:Uridine) (EC 2.7.1.48), encoded by k141_145_47 or k141_78_103.
- 2 ATP + H+ => P1,P4-Bis(5'-adenosyl) tetraphosphate + Diphosphate in the cytosol. Ap4A synthetase (EC 2.7.7), encoded by k141_47_28 or k141_96_14.
- P1,P4-Bis(5'-adenosyl) tetraphosphate + H2O => 2 ADP + 2 H+ in the cytosol. Ap4A hydrolase (EC 3.6.1.41), no gene assigned.
- ATP + H2O + H+ => ITP + Ammonium in the cytosol. ATP amine hydrolysis (spontaneous) (EC 3.5.4.17, 3.5.4.18), spontaneous (no gene).
- AMP + ITP <=> ADP + IDP in the cytosol. Adentylate kinase (ITP), encoded by k141_153_7.
- H2O + ITP => H+ + IDP + Phosphate in the cytosol. Nucleoside-triphosphatase (ITP) (EC 3.6.1.5), encoded by k141_27_27.
- H2O + ITP => H+ + IMP + Diphosphate in the cytosol. Nucleoside triphosphate pyrophosphorylase (itp) (EC 3.6.1.-, 3.6.1.8, 3.6.1.9), encoded by k141_153_45 or k141_57_9.
- Cytosine + H2O + H+ => Ammonium + Uracil in the cytosol. Cytosine deaminase (EC 3.5.4.1), encoded by k141_30_6.
- ATP + CMP <=> ADP + CDP in the cytosol. Cytidylate kinase (CMP) (EC 2.7.4.14, 2.7.4.25), encoded by k141_111_29 or k141_75_47.
- ATP + CDP <=> ADP + CTP in the cytosol. Nucleoside-diphosphate kinase (ATP:CDP) (EC 2.7.4.6), encoded by k141_153_7 or k141_81_85.
- CTP + H2O => CDP + H+ + Phosphate in the cytosol. Nucleoside-triphosphatase (CTP) (EC 3.6.1.15, 3.6.1.5), encoded by k141_27_27.
- CDP + H+ + Phosphoenolpyruvate => CTP + Pyruvate in the cytosol. Pyruvate kinase(4) (EC 2.7.1.40), encoded by k141_74_13.
- CTP + H2O => CMP + H+ + Diphosphate in the cytosol. Nucleoside triphosphate pyrophosphorylase (ctp) (EC 3.6.1.65, 3.6.1.8, 3.6.1.9), encoded by k141_143_47 or k141_153_45.
- CTP + Reduced thioredoxin => DCTP + H2O + Oxidized thioredoxin in the cytosol. Ribonucleoside triphosphate reductase  CTP (EC 1.17.4.2), encoded by k141_158_5 or k141_30_11.
- DCTP + H2O + H+ => DUTP + Ammonium in the cytosol. DCTP deaminase (EC 3.5.4.13), encoded by k141_133_5.
- DUTP + H2O => DUMP + H+ + Diphosphate in the cytosol. DUTP diphosphatase (EC 3.6.1.-, 3.6.1.23, 3.6.1.9), encoded by k141_116_94 or k141_11_48 or k141_143_47 or k141_153_45.
- DUMP + H2O => Deoxyuridine + Phosphate in the cytosol. 5'-nucleotidase (dUMP) (EC 3.1.3.5, 3.1.3.89), encoded by k141_76_22.
- ATP + Deoxyuridine => ADP + DUMP + H+ in the cytosol. Deoxyuridine kinase (ATP:Deoxyuridine) (EC 2.7.1.145, 2.7.1.21), encoded by k141_93_6.
- DUMP + 5,10-Methylenetetrahydrofolate => 7,8-Dihydrofolate + DTMP in the cytosol. Thymidylate synthase (EC 2.1.1.45), encoded by k141_75_34.
- ATP + DTMP <=> ADP + DTDP in the cytosol. DTMP kinase (EC 2.7.4.12, 2.7.4.13, 2.7.4.9), no gene assigned.
- ATP + DTDP <=> ADP + DTTP in the cytosol. Nucleoside-diphosphate kinase (ATP:dTDP) (EC 2.7.4.6), encoded by k141_153_7 or k141_81_85.
- DTTP + H2O => DTMP + H+ + Diphosphate in the cytosol. Nucleoside triphosphate pyrophosphorylase (dttp) (EC 3.6.1.19, 3.6.1.9), encoded by k141_120_46 or k141_143_45 or k141_143_47 or k141_153_45.
- DTMP + H2O => Phosphate + Thymidine in the cytosol. 5'-nucleotidase (dTMP) (EC 3.1.3.35, 3.1.3.5, 3.1.3.89), encoded by k141_133_250 or k141_76_22.
- ATP + Thymidine => ADP + DTMP + H+ in the cytosol. Thymidine kinase (ATP:thymidine) (EC 2.7.1.145, 2.7.1.21), encoded by k141_93_6.
- ATP + DUMP <=> ADP + DUDP in the cytosol. Uridylate kinase (dUMP) (EC 2.7.4.13, 2.7.4.4, 2.7.4.9), encoded by k141_27_30 or k141_75_47.
- ATP + DUDP <=> ADP + DUTP in the cytosol. Nucleoside-diphosphate kinase (ATP:dUDP) (EC 2.7.4.6), encoded by k141_153_7 or k141_81_85.
- ATP + DCDP <=> ADP + DCTP in the cytosol. Nucleoside-diphosphate kinase (ATP:dCDP) (EC 2.7.4.6), encoded by k141_153_7 or k141_81_85.
- DCTP + H2O => DCMP + H+ + Diphosphate in the cytosol. Nucleoside triphosphate pyrophosphorylase (dctp) (EC 3.6.1.12, 3.6.1.65, 3.6.1.9), encoded by k141_143_45 or k141_143_47 or k141_153_45.
- ATP + DCMP <=> ADP + DCDP in the cytosol. Cytidylate kinase (dCMP) (EC 2.7.4.13, 2.7.4.14, 2.7.4.25), encoded by k141_75_47.
- DCMP + H2O => Deoxycytidine + Phosphate in the cytosol. 5'-nucleotidase (dCMP) (EC 3.1.3.5, 3.1.3.89), encoded by k141_133_250 or k141_76_22.
- Deoxycytidine + H2O + H+ => Deoxyuridine + Ammonium in the cytosol. Deoxycytidine deaminase (EC 3.5.4.5), encoded by k141_133_5.
- CTP + Flavodoxin (reduced) - obsolete => DCTP + Flavodoxin (oxidized) - obsolete + H2O in the cytosol. Ribonucleoside-triphosphate reductase (CTP) (flavodoxin), encoded by (k141_158_5 and k141_47_84) or (k141_158_5 and k141_78_15) or (k141_158_5 and k141_158_6 and k141_47_84) or (k141_158_5 and k141_158_6 and k141_78_15).
- CDP + Reduced thioredoxin => DCDP + H2O + Oxidized thioredoxin in the cytosol. Ribonucleoside-diphosphate reductase (CDP) (EC 1.17.4.1), encoded by k141_12_2 or k141_1_14 or k141_30_11 or k141_31_15 or k141_78_68 or (k141_12_2 and k141_30_11) or (k141_12_2 and k141_78_68).
- 2 GTP => Cyclic diguanosine monophosphate + 2 Diphosphate in the cytosol. Diguanylate cyclase, encoded by k141_42_10 or k141_52_102 or k141_80_5 or k141_95_9.
- GTP + 2 H2O => GMP + 2 H+ + 2 Phosphate in the cytosol. GTP diphosphohydrolase (EC 3.6.1.5), encoded by k141_133_255.
- GTP + H2O + H+ => Ammonium + XTP in the cytosol. GTP amine hydrolysis (spontaneous), spontaneous (no gene).
- H2O + XTP => H+ + Diphosphate + Xanthosine 5'-phosphate in the cytosol. Nucleoside triphosphate pyrophosphorylase (xtp) (EC 3.6.1.-, 3.6.1.66), encoded by k141_153_45 or k141_57_9.
- GTP => 3',5'-Cyclic GMP + Diphosphate in the cytosol. Guanylate cyclase (EC 4.6.1.1, 4.6.1.2), encoded by k141_47_77.
- 3',5'-Cyclic GMP + H2O => GMP + H+ in the cytosol. 3',5'-cyclic-nucleotide phosphodiesterase (EC 3.1.4.17, 3.1.4.35), encoded by k141_133_57.
- 5-Phosphoguanylyl(3->5)guanosine + H2O => 2 GMP + H+ in the cytosol. Linear diguanylate phosphodiesterase, no gene assigned.
- ATP + GDP <=> ADP + GTP in the cytosol. Nucleoside-diphosphate kinase (ATP:GDP) (EC 2.7.4.6), encoded by k141_153_7 or k141_81_85.
- ATP + UDP <=> ADP + UTP in the cytosol. Nucleoside-diphosphate kinase (ATP:UDP) (EC 2.7.4.6), encoded by k141_153_7 or k141_81_85.
- H2O + UTP => H+ + Diphosphate + UMP in the cytosol. Nucleoside triphosphate pyrophosphorylase (utp) (EC 3.6.1.8, 3.6.1.9), encoded by k141_120_46 or k141_153_45.
- Reduced thioredoxin + UTP => DUTP + H2O + Oxidized thioredoxin in the cytosol. Ribonucleoside triphosphate reductase  UTP (EC 1.17.4.2), encoded by k141_158_5 or k141_30_11.
- Flavodoxin (reduced) - obsolete + UTP => DUTP + Flavodoxin (oxidized) - obsolete + H2O in the cytosol. Ribonucleoside-triphosphate reductase (UTP) (flavodoxin), encoded by (k141_158_5 and k141_47_84) or (k141_158_5 and k141_78_15) or (k141_158_5 and k141_158_6 and k141_47_84) or (k141_158_5 and k141_158_6 and k141_78_15).
- ATP + H+ + Nicotinate D-ribonucleotide <=> Deamino-NAD+ + Diphosphate in the cytosol. Nicotinate-nucleotide adenylyltransferase (EC 2.7.7.1, 2.7.7.18), encoded by k141_75_9.
- H2O + Xanthosine 5'-phosphate => Phosphate + Xanthosine in the periplasm. 5'-nucleotidase (XMP) (EC 3.1.3.5), encoded by k141_145_87.
- H2O + IMP => Inosine + Phosphate in the periplasm. 5'-nucleotidase (IMP) (EC 3.1.3.5, 3.1.3.99), encoded by k141_145_87.
- DIMP C10H12N4O7P + H2O => Deoxyinosine + Phosphate in the periplasm. 5'-nucleotidase (dIMP) (periplasm), encoded by k141_145_87.
- DUMP + H2O => Deoxyuridine + Phosphate in the periplasm. 5'-nucleotidase (dUMP) (EC 3.1.3.5, 3.1.3.89), encoded by k141_145_87.
- H2O + UMP => Phosphate + Uridine in the periplasm. 5'-nucleotidase (UMP) (EC 3.1.3.5), encoded by k141_145_87.
- DCMP + H2O => Deoxycytidine + Phosphate in the periplasm. 5'-nucleotidase (dCMP) (EC 3.1.3.5, 3.1.3.89), encoded by k141_145_87.
- CMP + H2O => Cytidine + Phosphate in the cytosol. 5'-nucleotidase (CMP) (EC 3.1.3.5, 3.1.3.91), encoded by k141_133_250 or k141_76_22.
- Cytidine + H2O + H+ => Ammonium + Uridine in the cytosol. Cytidine deaminase (EC 3.5.4.5), encoded by k141_138_21.
- ATP + Cytidine => ADP + CMP + H+ in the cytosol. ATP:cytidine 5'-phosphotransferase (EC 2.7.1.213, 2.7.1.48), encoded by k141_145_47 or k141_78_103.
- Cytidine + GTP => CMP + GDP + H+ in the cytosol. Cytidine kinase (GTP) (EC 2.7.1.213, 2.7.1.48), encoded by k141_145_47 or k141_78_103.
- DTMP + H2O => Phosphate + Thymidine in the periplasm. 5'-nucleotidase (dTMP) (EC 3.1.3.35, 3.1.3.5, 3.1.3.89), encoded by k141_145_87.
- DAMP + H2O => Deoxyadenosine + Phosphate in the periplasm. 5'-nucleotidase (dAMP) (EC 3.1.3.5, 3.1.3.89), encoded by k141_145_87.
- AMP + H2O => Adenosine + Phosphate in the cytosol. 5'-nucleotidase (AMP) (EC 3.1.3.5), encoded by k141_133_250 or k141_145_87 or k141_76_22.
- Adenosine + H2O + H+ => Inosine + Ammonium in the cytosol. Adenosine deaminase (EC 3.5.4.4), encoded by k141_30_6.
- Adenosine + ATP => ADP + AMP + H+ in the cytosol. Adenosine kinase (EC 2.7.1.20, 2.7.1.74), encoded by k141_153_7.
- DGMP + H2O => Deoxyguanosine + Phosphate in the periplasm. 5'-nucleotidase (dGMP) (EC 3.1.3.5, 3.1.3.89), encoded by k141_145_87.
- GTP + H2O => GDP + H+ + Phosphate in the cytosol. Nucleoside-triphosphatase (GTP) (EC 3.6.1.15, 3.6.1.5, 3.6.5.1, 3.6.5.2, 3.6.5.3, 3.6.5.4, 3.6.5.5, 3.6.5.6), encoded by k141_133_231 or k141_25_118 or k141_27_11 or k141_27_27 or k141_33_69 or (k141_25_106 and k141_25_118 and k141_57_9 and k141_73_11).
- GTP + H2O => GMP + H+ + Diphosphate in the cytosol. Nucleoside triphosphate pyrophosphorylase (gtp) (EC 3.6.1.-, 3.6.1.8, 3.6.1.9), encoded by k141_143_47 or k141_153_45.
- ATP + H2O => AMP + H+ + Diphosphate in the cytosol. Nucleoside triphosphate pyrophosphorylase (atp) (EC 3.6.1.8, 3.6.1.9), encoded by k141_153_45.
- GTP + H2O => Guanosine + Inorganic triphosphate in the cytosol. Nucleoside triphosphate tripolyhydrolase, encoded by k141_11_47.
- H+ + Phosphoenolpyruvate + UDP => Pyruvate + UTP in the cytosol. Pyruvate kinase(2) (EC 2.7.1.40), encoded by k141_74_13.
- GDP + H+ + Phosphoenolpyruvate => GTP + Pyruvate in the cytosol. Pyruvate kinase(3) (EC 2.7.1.40), encoded by k141_74_13.
- ADP + Reduced thioredoxin => DADP + H2O + Oxidized thioredoxin in the cytosol. Ribonucleoside-diphosphate reductase (ADP) (EC 1.17.4.1), encoded by k141_12_2 or k141_1_14 or k141_30_11 or k141_31_15 or k141_78_68 or (k141_12_2 and k141_30_11) or (k141_12_2 and k141_78_68).
- ATP + DAMP <=> ADP + DADP in the cytosol. Deoxyadenylate kinase (EC 2.7.4.11, 2.7.4.13, 2.7.4.3), encoded by k141_153_7.
- ATP + DADP <=> ADP + DATP in the cytosol. Nucleoside-diphosphate kinase (ATP:dADP) (EC 2.7.4.6), encoded by k141_153_7 or k141_81_85.
- DATP + H2O + H+ => DITP(4-) + Ammonium in the cytosol. DATP amine hydrolysis (spontaneous), spontaneous (no gene).
- DITP(4-) + H2O => DIDP; 2'-deoxyinosine-5'-diphosphate(3-) + H+ + Phosphate in the cytosol. Nucleoside-triphosphatase (dITP), encoded by k141_57_9.
- DITP(4-) + H2O => DIMP C10H12N4O7P + H+ + Diphosphate in the cytosol. Nucleoside triphosphate pyrophosphorylase (ditp) (EC 3.6.1.-, 3.6.1.66), encoded by k141_153_45 or k141_57_9.
- DIMP C10H12N4O7P + H2O => Deoxyinosine + Phosphate in the cytosol. 5'-nucleotidase (dIMP), no gene assigned.
- DATP + H2O => DAMP + H+ + Diphosphate in the cytosol. Nucleoside triphosphate pyrophosphorylase (datp) (EC 3.6.1.19, 3.6.1.9), encoded by k141_143_45 or k141_153_45.
- DAMP + H2O => Deoxyadenosine + Phosphate in the cytosol. 5'-nucleotidase (dAMP) (EC 3.1.3.5, 3.1.3.89), encoded by k141_133_250 or k141_145_87 or k141_76_22.
- Deoxyadenosine + H2O + H+ => Deoxyinosine + Ammonium in the cytosol. Deoxyadenosine deaminase (EC 3.5.4.4), encoded by k141_30_6.
- GDP + Reduced thioredoxin => DGDP + H2O + Oxidized thioredoxin in the cytosol. Ribonucleoside-diphosphate reductase (GDP) (EC 1.17.4.1), encoded by k141_12_2 or k141_1_14 or k141_30_11 or k141_31_15 or k141_78_68 or (k141_12_2 and k141_30_11) or (k141_12_2 and k141_78_68).
- ATP + DGMP <=> ADP + DGDP in the cytosol. Deoxyguanylate kinase (dGMP:ATP) (EC 2.7.4.12, 2.7.4.13, 2.7.4.8), encoded by k141_75_7.
- ATP + DGDP <=> ADP + DGTP in the cytosol. Nucleoside-diphosphate kinase (ATP:dGDP) (EC 2.7.4.6), encoded by k141_153_7 or k141_81_85.
- DGTP + H2O => DGMP + H+ + Diphosphate in the cytosol. Nucleoside triphosphate pyrophosphorylase (dgtp) (EC 3.6.1.-, 3.6.1.19, 3.6.1.9), encoded by k141_143_47 or k141_153_45.
- DGMP + H2O => Deoxyguanosine + Phosphate in the cytosol. 5'-nucleotidase (dGMP) (EC 3.1.3.5, 3.1.3.89), encoded by k141_133_250 or k141_145_87 or k141_76_22.
- DGTP + H2O => Deoxyguanosine + Inorganic triphosphate in the cytosol. Nucleoside triphosphate tripolyhydrolase (EC 3.1.5.1), encoded by k141_11_47.
- Reduced thioredoxin + UDP => DUDP + H2O + Oxidized thioredoxin in the cytosol. Ribonucleoside-diphosphate reductase (UDP) (EC 1.17.4.1), encoded by k141_12_2 or k141_1_14 or k141_30_11 or k141_31_15 or k141_78_68 or (k141_12_2 and k141_30_11) or (k141_12_2 and k141_78_68).
- ATP + Reduced thioredoxin => DATP + H2O + Oxidized thioredoxin in the cytosol. Ribonucleoside triphosphate reductase  ATP (EC 1.17.4.2), encoded by k141_158_5 or k141_30_11.
- ATP + Flavodoxin (reduced) - obsolete => DATP + Flavodoxin (oxidized) - obsolete + H2O in the cytosol. Ribonucleoside-triphosphate reductase (ATP) (flavodoxin), encoded by (k141_158_5 and k141_47_84) or (k141_158_5 and k141_78_15) or (k141_158_5 and k141_158_6 and k141_47_84) or (k141_158_5 and k141_158_6 and k141_78_15).
- GTP + Reduced thioredoxin => DGTP + H2O + Oxidized thioredoxin in the cytosol. Ribonucleoside triphosphate reductase  GTP (EC 1.17.4.2), encoded by k141_158_5 or k141_30_11.
- Flavodoxin (reduced) - obsolete + GTP => DGTP + Flavodoxin (oxidized) - obsolete + H2O in the cytosol. Ribonucleoside-triphosphate reductase (GTP) (flavodoxin), encoded by (k141_158_5 and k141_47_84) or (k141_158_5 and k141_78_15) or (k141_158_5 and k141_158_6 and k141_47_84) or (k141_158_5 and k141_158_6 and k141_78_15).